One subsystem of SRR9275104.asm1 (Gibbons-Lab/2021_microbiome_course_data), a genome-scale metabolic model of an organism or community that the file does not name: 97 reactions and 64 genes.
The model file names no subsystems; reactions are grouped by the subsystem or pathway that their identifiers have in BiGG, VMH, KEGG or MetaCyc, so a group may be only a fragment of its pathway.

1. S-Propane-1,2-diol facilitated transport
   (S)-Propane-1,2-diol [extracellular space] ⇌ (S)-Propane-1,2-diol [cytosol]
   Genes: k141_29_32
   MetaNetX MNXR94684

2. Lacaldehyde reductase (S-propane-1,2-diol forming), EC 1.1.1.77
   H+ + L-Lactaldehyde + Nicotinamide adenine dinucleotide - reduced ⇌ (S)-Propane-1,2-diol + Nicotinamide adenine dinucleotide  (cytosol)
   Genes: k141_30_7
   Rhea 15933, 15934; KEGG R02258; MetaNetX MNXR95714

3. 2-dehydro-3-deoxy-D-arabinonate Aldolase
   2-dehydro-3-deoxy-D-arabinonate ⇌ Glycolaldehyde + Pyruvate  (cytosol)
   Genes: k141_18_20

4. 2-dehydro-D-gluconate reductase (NADH)
   2-Dehydro-D-gluconate + H+ + Nicotinamide adenine dinucleotide - reduced → D-Gluconate + Nicotinamide adenine dinucleotide  (cytosol)
   Genes: k141_54_191
   Rhea 27910, 27911; MetaNetX MNXR94783

5. Gluconokinase, EC 2.7.1.12
   ATP + D-Gluconate → 6-Phospho-D-gluconate + ADP + H+  (cytosol)
   Genes: k141_50_187
   Rhea 19433, 19434; KEGG R01737; MetaNetX MNXR100390

6. Phosphogluconate phosphatase
   6-Phospho-D-gluconate + H2O → D-Gluconate + Phosphate  (cytosol)
   Genes: k141_36_25 or k141_54_131

7. 2-dehydro-D-gluconate reductase (NADPH), EC 1.1.1.215
   2-Dehydro-D-gluconate + H+ + Nicotinamide adenine dinucleotide phosphate - reduced → D-Gluconate + Nicotinamide adenine dinucleotide phosphate  (cytosol)
   Genes: k141_54_191
   Rhea 16653, 16654; KEGG R01739; MetaNetX MNXR94784

8. Alpha-amylase (periplasm)
   1,4-alpha-D-glucan → Maltohexaose  (periplasm)
   Genes: k141_33_1 or k141_36_52
   MetaNetX MNXR95153

9. Arbutin 6-phosphate glucohydrolase, EC 3.2.1.86
   Arbutin 6-phosphate + H2O → D-Glucose 6-phosphate + Hydroquinone  (cytosol)
   Genes: k141_0_97
   MetaNetX MNXR95165

10. Phosphoglucomutase, EC 5.4.2.2, 5.4.2.5, 5.4.2.8
   D-Glucose 1-phosphate ⇌ D-Glucose 6-phosphate  (cytosol)
   Genes: k141_18_23 or k141_36_25 or k141_50_22 or k141_54_131
   KEGG R08639; MetaNetX MNXR102548

11. N-acetylmuramate 6-phosphate hydrolase, EC 4.2.1.126
   N-acetylmuramate 6-phosphate + H2O → N-Acetyl-D-glucosamine 6-phosphate + D-Lactate  (cytosol)
   Rhea 26410, 26411; KEGG R08555; MetaNetX MNXR95273

12. N-acetylmannosamine 6-phosphate epimerase, EC 5.1.3.9
   N-Acetyl-D-mannosamine 6-phosphate ⇌ N-Acetyl-D-glucosamine 6-phosphate  (cytosol)
   Rhea 25257, 25258; KEGG R02087; MetaNetX MNXR95804

13. N-Acetylneuraminate lyase, EC 4.1.3.3
   N-Acetylneuraminate → N-Acetyl-D-mannosamine + Pyruvate  (cytosol)
   Rhea 23296, 23297; KEGG R01811; MetaNetX MNXR95296

14. N-acetyl-D-mannosamine kinase, EC 2.7.1.60
   N-Acetyl-D-mannosamine + ATP → N-Acetyl-D-mannosamine 6-phosphate + ADP + H+  (cytosol)
   Genes: k141_30_37 or k141_30_51 or k141_32_40
   Rhea 25253, 25254; KEGG R02705; MetaNetX MNXR95805

15. Adenosine hydrolase, EC 3.2.2.1, 3.2.2.7, 3.2.2.8
   Adenosine + H2O → Adenine + D-Ribose  (cytosol)
   Genes: k141_46_26
   Rhea 18669, 18670; KEGG R01245; MetaNetX MNXR95459

16. Ribokinase, EC 2.7.1.15
   ATP + D-Ribose → ADP + H+ + Alpha-D-Ribose 5-phosphate  (cytosol)
   Genes: k141_29_25
   MetaNetX MNXR103431

17. Phosphopentomutase, EC 5.4.2.2, 5.4.2.7
   Alpha-D-Ribose 1-phosphate ⇌ Alpha-D-Ribose 5-phosphate  (cytosol)
   Genes: k141_18_23 or k141_50_22
   MetaNetX MNXR103115

18. Ribose 5-phosphate phosphatase
   H2O + Alpha-D-Ribose 5-phosphate → Phosphate + D-Ribose  (cytosol)
   Genes: k141_30_69 or k141_46_221 or k141_54_131
   MetaNetX MNXR103410

19. Alcohol dehydrogenase (methanol), EC 1.1.1.244
   Methanol + Nicotinamide adenine dinucleotide ⇌ Formaldehyde + H+ + Nicotinamide adenine dinucleotide - reduced  (cytosol)
   Genes: k141_30_7
   Rhea 19401, 19402; KEGG R00605; MetaNetX MNXR95708

20. Alcohol dehydrogenase (glycerol), EC 1.1.1.21, 1.1.1.72
   D-Glyceraldehyde + H+ + Nicotinamide adenine dinucleotide - reduced ⇌ Glycerol + Nicotinamide adenine dinucleotide  (cytosol)
   Genes: k141_30_7 or k141_50_68
   Rhea 30027, 30028; KEGG R01036; MetaNetX MNXR95709

21. Alcohol dehydrogenase (butanol), EC 1.1.1.-
   Butanol + Nicotinamide adenine dinucleotide ⇌ Butanal + H+ + Nicotinamide adenine dinucleotide - reduced  (cytosol)
   Genes: k141_30_7 or k141_50_68
   Rhea 33199, 33200; KEGG R03544; MetaNetX MNXR95728

22. Aldehyde dehydrogenase (butanal, NAD)
   Butanal + H2O + Nicotinamide adenine dinucleotide → Butyrate (n-C4:0) + 2 H+ + Nicotinamide adenine dinucleotide - reduced  (cytosol)
   MetaNetX MNXR95755

23. Aldehyde dehydrogenase (phenylacetaldehyde, NAD), EC 1.2.1.39, 1.2.1.5
   H2O + Nicotinamide adenine dinucleotide + Phenylacetaldehyde ⇌ 2 H+ + Nicotinamide adenine dinucleotide - reduced + Phenylacetic acid  (cytosol)
   Rhea 21392, 21393; KEGG R02536; MetaNetX MNXR95743

24. L-arabinose isomerase, EC 5.3.1.4, 5.3.1.5
   L-Arabinose ⇌ L-Ribulose  (cytosol)
   Genes: k141_29_88
   MetaNetX MNXR95922

25. L-ribulokinase (L-ribulose), EC 2.7.1.16
   ATP + L-Ribulose → ADP + H+ + L-Ribulose 5-phosphate  (cytosol)
   Genes: k141_29_86
   Rhea 22072, 22073; KEGG R02439; MetaNetX MNXR103433

26. L-ribulose-phosphate 4-epimerase, EC 5.1.3.4
   L-Ribulose 5-phosphate ⇌ D-Xylulose 5-phosphate  (cytosol)
   Genes: k141_29_87 or k141_56_142
   Rhea 22368, 22369; KEGG R05850; MetaNetX MNXR103434

27. L-ascorbate 6-phosphate lactonase, EC 3.1.1.-
   L-ascorbate-6-phosphate + H2O → 3-keto-L-gulonate-6-phosphate + H+  (cytosol)
   Rhea 28803, 28804; KEGG R07677; MetaNetX MNXR138067

28. 3-keto-L-gulonate 6-phosphate decarboxylase, EC 4.1.1.85
   3-keto-L-gulonate-6-phosphate + H+ → CO2 + L-Xylulose 5-phosphate  (cytosol)
   Rhea 14353, 14354; KEGG R07125; MetaNetX MNXR100935

29. L-xylulose 5-phosphate 3-epimerase, EC 5.-.-.-, 5.1.3.22
   L-Xylulose 5-phosphate → L-Ribulose 5-phosphate  (cytosol)
   Rhea 18497, 18498; KEGG R03244; MetaNetX MNXR105224

30. 6-phospho-beta-glucosidase
   6-Phospho-beta-D-glucosyl-(1,4)-D-glucose + H2O → D-Glucose 6-phosphate + D-Glucose  (cytosol)
   Genes: k141_0_97 or k141_37_17
   MetaNetX MNXR96242

31. Xylose isomerase, EC 5.3.1.5
   D-Glucose ⇌ D-Fructose  (cytosol)
   Genes: k141_30_26
   Rhea 28546, 28547; KEGG R00307; MetaNetX MNXR105254

32. Hexokinase (D-fructose:ATP), EC 2.7.1.1, 2.7.1.4
   ATP + D-Fructose → ADP + D-Fructose 6-phosphate + H+  (cytosol)
   Genes: k141_29_25 or k141_32_40
   KEGG R00867; MetaNetX MNXR100614

33. D-fructose 6-phosphate phosphatase
   D-Fructose 6-phosphate + H2O → D-Fructose + Phosphate  (cytosol)
   Genes: k141_30_69 or k141_46_221 or k141_54_131
   MetaNetX MNXR99077

34. Mannose-6-phosphate isomerase, EC 5.3.1.8
   D-Mannose 6-phosphate ⇌ D-Fructose 6-phosphate  (cytosol)
   Genes: k141_56_101 or k141_56_63
   KEGG R01819; MetaNetX MNXR101382

35. Sorbitol-6-phosphate dehydrogenase, EC 1.1.1.140
   Nicotinamide adenine dinucleotide + D-Sorbitol 6-phosphate ⇌ D-Fructose 6-phosphate + H+ + Nicotinamide adenine dinucleotide - reduced  (cytosol)
   Rhea 19837, 19838; KEGG R05607; MetaNetX MNXR104285

36. 3,5-cyclic-nucleotide phosphodiesterase
   Cyclic diguanosine monophosphate + H2O → 5-Phosphoguanylyl(3->5)guanosine + H+  (cytosol)
   Genes: k141_29_99 or k141_30_182
   MetaNetX MNXR96524

37. Cytidine hydrolase, EC 3.2.2.3, 3.2.2.8
   Cytidine + H2O → Cytosine + D-Ribose  (cytosol)
   Genes: k141_46_26
   Rhea 27958, 27959; KEGG R02137; MetaNetX MNXR97040

38. Diacetylchitobiose-6-phosphate hydrolase
   Diacetylchitobiose-6-phosphate + H2O → N-Acetyl-D-glucosamine 6-phosphate + N-Acetyl-D-glucosamine  (cytosol)
   MetaNetX MNXR96671

39. 2,5-diketo-D-gluconate reductase
   2,5-diketo-D-gluconate + H+ + Nicotinamide adenine dinucleotide phosphate - reduced → 2-Dehydro-L-gulonate + Nicotinamide adenine dinucleotide phosphate  (cytosol)
   Genes: k141_29_97 or k141_46_49
   MetaNetX MNXR97489

40. 2-dehydro-L-gulonate reductase (NADH)
   2-Dehydro-L-gulonate + H+ + Nicotinamide adenine dinucleotide - reduced → L-Idonate + Nicotinamide adenine dinucleotide  (cytosol)
   Genes: k141_54_191
   MetaNetX MNXR94787

41. L-idonate 5-dehydrogenase, EC 1.1.1.264, 1.1.1.366
   5-Dehydro-D-gluconate + H+ + Nicotinamide adenine dinucleotide - reduced ⇌ L-Idonate + Nicotinamide adenine dinucleotide  (cytosol)
   Rhea 21172, 21173; KEGG R05683; MetaNetX MNXR100801

42. 2-dehydro-L-gulonate reductase (NADPH)
   2-Dehydro-L-gulonate + H+ + Nicotinamide adenine dinucleotide phosphate - reduced → L-Idonate + Nicotinamide adenine dinucleotide phosphate  (cytosol)
   Genes: k141_54_191
   MetaNetX MNXR94788

43. 2,5-diketo-D-gluconate reductase (NADH)
   2,5-diketo-D-gluconate + H+ + Nicotinamide adenine dinucleotide - reduced → 5-Dehydro-D-gluconate + Nicotinamide adenine dinucleotide  (cytosol)
   Genes: k141_54_191
   Rhea 30103, 30104; MetaNetX MNXR97490

44. 5-dehydro-D-gluconate reductase, EC 1.1.1.69
   5-Dehydro-D-gluconate + H+ + Nicotinamide adenine dinucleotide phosphate - reduced → D-Gluconate + Nicotinamide adenine dinucleotide phosphate  (cytosol)
   Genes: k141_23_34
   Rhea 23936, 23937; KEGG R01740; MetaNetX MNXR95065

45. 2,5-diketo-D-gluconate reductase (NADPH), EC 1.1.1.215
   2,5-diketo-D-gluconate + H+ + Nicotinamide adenine dinucleotide phosphate - reduced → 5-Dehydro-D-gluconate + Nicotinamide adenine dinucleotide phosphate  (cytosol)
   Genes: k141_54_191
   Rhea 27634, 27635; KEGG R08879; MetaNetX MNXR97491

46. Deoxyribokinase, EC 2.7.1.15
   ATP + Deoxyribose → 2-Deoxy-D-ribose 5-phosphate + ADP + H+  (cytosol)
   Genes: k141_29_25
   KEGG R02750; MetaNetX MNXR97781

47. Deoxyribose-phosphate aldolase, EC 4.1.2.4
   2-Deoxy-D-ribose 5-phosphate → Acetaldehyde + Glyceraldehyde 3-phosphate  (cytosol)
   Rhea 12821, 12822; KEGG R01066; MetaNetX MNXR97787

48. D-fructose 1-phosphate phosphatase
   D-Fructose 1-phosphate + H2O → D-Fructose + Phosphate  (cytosol)
   Genes: k141_46_221 or k141_54_131

49. L-fuculose 1-phosphate aldolase, EC 4.1.2.17
   L-Fuculose 1-phosphate ⇌ Dihydroxyacetone phosphate + L-Lactaldehyde  (cytosol)
   Genes: k141_29_87
   Rhea 12933, 12934; KEGG R02262; MetaNetX MNXR99470

50. Alkaline phosphatase, EC 3.1.3.1, 3.1.3.2
   Dihydroxyacetone phosphate + H2O → Dihydroxyacetone + Phosphate  (cytosol)
   Genes: k141_36_39 or k141_54_131
   Rhea 51728, 51729; KEGG R01010; MetaNetX MNXR95764

51. Dihydroxyacetone phosphotransferase, EC 2.7.1.121
   Dihydroxyacetone + Phosphoenolpyruvate → Dihydroxyacetone phosphate + Pyruvate  (cytosol)
   Genes: k141_50_220
   Rhea 18381, 18382; KEGG R01012; MetaNetX MNXR97364

52. Glycerol-3-phosphate dehydrogenase (NADP), EC 1.1.1.94
   Glycerol 3-phosphate + Nicotinamide adenine dinucleotide phosphate ⇌ Dihydroxyacetone phosphate + H+ + Nicotinamide adenine dinucleotide phosphate - reduced  (cytosol)
   Genes: k141_50_201
   Rhea 11096, 11097; KEGG R00844; MetaNetX MNXR99877

53. Beta-fructofuranosidase, EC 3.2.1.26
   H2O + Sucrose 6-phosphate → D-Fructose + D-Glucose 6-phosphate  (cytosol)
   Genes: k141_46_41
   KEGG R03921; MetaNetX MNXR99590

54. Glycerol 2-phosphate phosphatase (periplasmic), EC 3.1.3.19
   Glycerol 2-phosphate + H2O → Glycerol + Phosphate  (periplasm)
   Genes: k141_36_39
   Rhea 13105, 13106; KEGG R01043; MetaNetX MNXR99852

55. Glycerol-3-phosphatase, EC 3.1.3.2, 3.1.3.21
   Glycerol 3-phosphate + H2O → Glycerol + Phosphate  (cytosol)
   Genes: k141_30_69
   KEGG R00841; MetaNetX MNXR99894

56. A-galactosidase (melibiose), EC 3.2.1.22
   H2O + Melibiose → D-Galactose + D-Glucose  (cytosol)
   Genes: k141_19_12 or k141_32_34 or k141_36_52
   MetaNetX MNXR138470

57. Galactokinase, EC 2.7.1.6
   ATP + D-Galactose ⇌ ADP + Alpha-D-Galactose 1-phosphate + H+  (cytosol)
   Genes: k141_32_32
   Rhea 13553, 13554; KEGG R01092; MetaNetX MNXR99985

58. UDPglucose--hexose-1-phosphate uridylyltransferase, EC 2.7.7.12
   Alpha-D-Galactose 1-phosphate + UDPglucose ⇌ D-Glucose 1-phosphate + UDPgalactose  (cytosol)
   Genes: k141_32_31
   Rhea 13989, 13990; KEGG R00955; MetaNetX MNXR143436

59. Maltodextrin phosphorylase (maltopentaose), EC 2.4.1.1
   Maltopentaose + Phosphate ⇌ D-Glucose 1-phosphate + Maltotetraose  (cytosol)
   Genes: k141_0_39
   Rhea 29647, 29648; MetaNetX MNXR101632

60. Maltodextrin phosphorylase (maltohexaose), EC 2.4.1.1
   Maltohexaose + Phosphate ⇌ D-Glucose 1-phosphate + Maltopentaose  (cytosol)
   Genes: k141_0_39
   Rhea 29683, 29684; MetaNetX MNXR101633

61. Maltodextrin phosphorylase (maltoheptaose), EC 2.4.1.1
   Maltoheptaose + Phosphate ⇌ D-Glucose 1-phosphate + Maltohexaose  (cytosol)
   Genes: k141_0_39
   MetaNetX MNXR101634

62. Amylomaltase (maltohexaose), EC 2.4.1.25
   Maltose + Maltohexaose → D-Glucose + Maltoheptaose  (cytosol)
   Genes: k141_36_53 or k141_50_76
   MetaNetX MNXR95803

63. Maltodextrin glucosidase (maltoheptaose), EC 3.2.1.20
   H2O + Maltoheptaose → D-Glucose + Maltohexaose  (cytosol)
   Genes: k141_19_17 or k141_32_34 or k141_36_52
   MetaNetX MNXR101623

64. Maltodextrin glucosidase (maltohexaose), EC 3.2.1.20
   H2O + Maltohexaose → D-Glucose + Maltopentaose  (cytosol)
   Genes: k141_19_17 or k141_32_34 or k141_36_52
   MetaNetX MNXR101622

65. Amylomaltase (maltopentaose), EC 2.4.1.25
   Maltose + Maltopentaose → D-Glucose + Maltohexaose  (cytosol)
   Genes: k141_36_53 or k141_50_76
   MetaNetX MNXR95802

66. Maltodextrin glucosidase (maltopentaose), EC 3.2.1.20, 3.2.1.74
   H2O + Maltopentaose → D-Glucose + Maltotetraose  (cytosol)
   Genes: k141_19_17 or k141_32_34 or k141_36_52
   MetaNetX MNXR101621

67. Amylomaltase (maltotetraose), EC 2.4.1.25
   Maltose + Maltotetraose → D-Glucose + Maltopentaose  (cytosol)
   Genes: k141_36_53 or k141_50_76
   MetaNetX MNXR95801

68. Maltodextrin glucosidase (maltotetraose)
   H2O + Maltotetraose → D-Glucose + Maltotriose  (cytosol)
   Genes: k141_19_17 or k141_32_34 or k141_36_52
   MetaNetX MNXR101620

69. Amylomaltase (maltotriose), EC 2.4.1.25
   Maltose + Maltotriose → D-Glucose + Maltotetraose  (cytosol)
   Genes: k141_36_53 or k141_50_76
   MetaNetX MNXR95800

70. Maltodextrin glucosidase (maltotriose), EC 3.2.1.20
   H2O + Maltotriose → D-Glucose + Maltose  (cytosol)
   Genes: k141_19_17 or k141_32_34 or k141_36_52 or k141_37_12
   MetaNetX MNXR101619

71. Maltose trehalose isomerase, EC 5.4.99.16
   Trehalose ⇌ Maltose  (cytosol)
   Genes: k141_19_17 or k141_36_52 or k141_36_54
   Rhea 15145, 15146; KEGG R01557, R06218; MetaNetX MNXR101757

72. UDPglucose 4-epimerase, EC 5.1.3.2
   UDPglucose ⇌ UDPgalactose  (cytosol)
   Genes: k141_30_5
   Rhea 22168, 22169; KEGG R00291; MetaNetX MNXR143428

73. Galactitol-1-phosphate dehydrogenase, EC 1.1.1.251
   Galactitol 1-phosphate + Nicotinamide adenine dinucleotide ⇌ H+ + Nicotinamide adenine dinucleotide - reduced + D-Tagatose 6-phosphate  (cytosol)
   Genes: k141_50_72
   KEGG R05571; MetaNetX MNXR100275

74. Hydroxypyruvate reductase (NADH), EC 1.1.1.26, 1.1.1.29, 1.1.1.81
   H+ + Hydroxypyruvate + Nicotinamide adenine dinucleotide - reduced → (R)-Glycerate + Nicotinamide adenine dinucleotide  (cytosol)
   Genes: k141_46_101 or k141_46_96 or k141_54_191
   Rhea 17905, 17906; KEGG R01388; MetaNetX MNXR100325

75. Hydroxypyruvate reductase (NADPH), EC 1.1.1.79, 1.1.1.81
   H+ + Hydroxypyruvate + Nicotinamide adenine dinucleotide phosphate - reduced → (R)-Glycerate + Nicotinamide adenine dinucleotide phosphate  (cytosol)
   Genes: k141_46_101 or k141_54_191
   Rhea 18657, 18658; KEGG R01392; MetaNetX MNXR100336

76. B-galactosidase, EC 3.2.1.108, 3.2.1.23
   H2O + Lactose → D-Galactose + D-Glucose  (cytosol)
   Genes: k141_19_5 or k141_2_6 or k141_34_40
   Rhea 10076, 10077; KEGG R01100, R06114; MetaNetX MNXR101000

77. B-galactosidase, EC 3.2.1.108, 3.2.1.23
   H2O + Lactose → D-Galactose + D-Glucose  (periplasm)
   Genes: k141_34_34
   Rhea 10076, 10077; KEGG R01100, R06114; MetaNetX MNXR101000

78. Malate decarboxylating oxidoreductase (decarboxylating), EC 1.1.1.83
   D-Malate + Nicotinamide adenine dinucleotide → CO2 + Nicotinamide adenine dinucleotide - reduced + Pyruvate  (cytosol)
   Genes: k141_32_23
   Rhea 18365, 18366; KEGG R00215; MetaNetX MNXR101339

79. 3-Methylbutanoyl-CoA:(acceptor) 2,3-oxidoreductase, EC 1.3.8.4, 1.3.8.7, 1.3.99.10
   Flavin adenine dinucleotide oxidized + Isovaleryl-CoA ⇌ 3-Methylbut-2-enoyl-CoA + Flavin adenine dinucleotide reduced  (cytosol)
   Rhea 12276, 12277; KEGG R04095; MetaNetX MNXR95318

80. 2-methylcitrate dehydratase, EC 4.2.1.79
   2-Methylcitrate → Cis-2-Methylaconitate + H2O  (cytosol)
   Rhea 17725, 17726; KEGG R04424; MetaNetX MNXR101413

81. 2-methylisocitrate dehydratase, EC 4.2.1.99
   Cis-2-Methylaconitate + H2O ⇌ Methylisocitrate  (cytosol)
   Genes: k141_46_161
   Rhea 17941, 17942; KEGG R04425; MetaNetX MNXR101580

82. Methylmalonyl-CoA decarboxylase, EC 4.1.1.41, 4.1.1.9
   H+ + (S)-Methylmalonyl-CoA → CO2 + Propanoyl-CoA  (cytosol)
   Genes: k141_50_131
   Rhea 21396, 21397; KEGG R00923; MetaNetX MNXR101656

83. Phosphate acetyltransferase, EC 2.3.1.222, 2.3.1.8
   Phosphate + Propanoyl-CoA → Coenzyme A + Propanoyl phosphate  (cytosol)
   Genes: k141_56_34
   Rhea 28046, 28047; KEGG R00921; MetaNetX MNXR102416

84. Propionate kinase, EC 2.7.2.15
   ADP + Propanoyl phosphate ⇌ ATP + Propionate (n-C3:0)  (cytosol)
   Genes: k141_56_35
   MetaNetX MNXR95897

85. 2-Oxobutanoate formate lyase, EC 2.3.1.54
   2-Oxobutanoate + Coenzyme A → Formate + Propanoyl-CoA  (cytosol)
   Genes: k141_34_21 or k141_46_225 or (k141_46_225 and k141_46_226)
   Rhea 28054, 28055; KEGG R06987; MetaNetX MNXR102135

86. Oxalyl-CoA decarboxylase, EC 4.1.1.8
   H+ + Oxalyl-CoA → CO2 + Formyl-CoA(4-)  (cytosol)
   Rhea 19333, 19334; KEGG R01908; MetaNetX MNXR102239

87. Phosphoglycolate phosphatase, EC 3.1.3.18
   2-Phosphoglycolate + H2O → Glycolate + Phosphate  (cytosol)
   Genes: k141_36_25
   Rhea 14369, 14370; KEGG R01334; MetaNetX MNXR102543

88. Phosphomannomutase, EC 5.4.2.8
   D-Mannose 1-phosphate ⇌ D-Mannose 6-phosphate  (cytosol)
   Genes: k141_18_23 or k141_50_22 or k141_56_63
   Rhea 11140, 11141; KEGG R01818; MetaNetX MNXR101729

89. Mannose 6-phosphate phosphatase
   H2O + D-Mannose 6-phosphate → D-Mannose + Phosphate  (cytosol)
   Genes: k141_30_69 or k141_46_221
   Rhea 28554, 28555; MetaNetX MNXR101671

90. Propane-1,2-diol:NADP+ 1-oxidoreductase, EC 1.1.1
   H+ + D-Lactaldehyde + Nicotinamide adenine dinucleotide phosphate - reduced → (R)-Propane-1,2-diol + Nicotinamide adenine dinucleotide phosphate  (cytosol)
   Genes: k141_29_97 or k141_46_49
   MetaNetX MNXR103108

91. Ribose 5-phosphate phosphatase
   H2O + Alpha-D-Ribose 5-phosphate → Phosphate + D-Ribose  (periplasm)
   Genes: k141_36_39
   MetaNetX MNXR103410

92. Ribulose-5-Phosphate Phosphatase
   H2O + D-Ribulose 5-phosphate → Phosphate + D-Ribulose  (cytosol)
   Genes: k141_54_131

93. Sucrose hydrolyzing enzyme, EC 2.4.1.10, 2.4.1.4, 2.4.1.9, 3.2.1.10, 3.2.1.20, 3.2.1.26, 3.2.1.48
   H2O + Sucrose → D-Fructose + D-Glucose  (cytosol)
   Genes: k141_19_17 or k141_46_41
   KEGG R00801, R06087; MetaNetX MNXR104638

94. Trehalose-6-phosphate hydrolase, EC 3.2.1.122, 3.2.1.93
   H2O + Alpha,alpha'-Trehalose 6-phosphate → D-Glucose 6-phosphate + D-Glucose  (cytosol)
   Genes: k141_19_17
   Rhea 23008, 23009; KEGG R00837, R06113; MetaNetX MNXR104925

95. Uridine hydrolase, EC 3.2.2.3
   H2O + Uridine → D-Ribose + Uracil  (cytosol)
   Genes: k141_46_26
   Rhea 15577, 15578; KEGG R01080; MetaNetX MNXR105161

96. Xylose isomerase, EC 5.3.1.5
   D-Xylose ⇌ D-Xylulose  (cytosol)
   Genes: k141_30_26
   Rhea 22816, 22817; KEGG R01432; MetaNetX MNXR105253

97. Xylulokinase, EC 2.7.1.17
   ATP + D-Xylulose → ADP + H+ + D-Xylulose 5-phosphate  (cytosol)
   Genes: k141_29_86 or k141_30_36
   Rhea 10964, 10965; KEGG R01639; MetaNetX MNXR105255

Genes: k141_29_32, k141_18_20, k141_54_191, k141_23_34, k141_33_1, k141_36_52, k141_0_97, k141_46_26, k141_30_7, k141_50_68, k141_36_39, k141_54_131, k141_36_53, k141_50_76, k141_30_37, k141_30_51, k141_32_40, k141_29_88, k141_37_17, k141_29_99, k141_30_182, k141_50_220, k141_29_97, k141_46_49, k141_29_25, k141_46_221, k141_30_69, k141_29_87, k141_46_41, k141_50_201, k141_32_32, k141_19_12, k141_32_34, k141_50_72, k141_50_187, k141_36_25, k141_46_101, k141_46_96, k141_19_5, k141_2_6, k141_34_40, k141_34_34, k141_32_23, k141_56_101, k141_56_63, k141_46_161, k141_19_17, k141_37_12, k141_0_39, k141_50_131, k141_36_54, k141_34_21, k141_46_225, k141_46_226, k141_18_23, k141_50_22, k141_56_35, k141_56_34, k141_29_86, k141_56_142, k141_30_5, k141_32_31, k141_30_26, k141_30_36

Subsystem: Alternate Carbon Metabolism